Purine catabolism in Lachnospira multipara LB2003
Subsystem of AGORA2 Lachnospira multipara LB2003, a genome-scale metabolic model of Lachnospira multipara LB2003, version 2.01. It holds 7 reactions and 4 genes.
Reactions are grouped by the subsystem they have in other AGORA2 strains.

- 5-amino-1-(5-phospho-D-ribosyl)imidazole-4-carboxylate + H+ => 5-amino-1-(5-phospho-D-ribosyl)imidazole + CO2 in the cytoplasm. 5aizc decarboxylase (EC 4.1.1.21), encoded by (T537_RS0109730 and unknown gene) or T537_RS0109730.
- 2-deoxyadenosine + phosphate <=> 2-Deoxy-D-ribose 1-phosphate + Adenine in the cytoplasm. Purine-Nucleoside Phosphorylase (Deoxyadenosine) (EC 2.4.2.1), encoded by T537_RS0101905 or T537_RS0100965.
- Deoxyguanosine + phosphate <=> 2-Deoxy-D-ribose 1-phosphate + Guanine in the cytoplasm. Purine-Nucleoside Phosphorylase (Deoxyguanosine) (EC 2.4.2.1, 2.4.2.4), encoded by T537_RS0100965 or T537_RS0101905.
- Deoxyinosine + phosphate <=> 2-Deoxy-D-ribose 1-phosphate + Hypoxanthine in the cytoplasm. Purine-Nucleoside Phosphorylase (Deoxyinosine) (EC 2.4.2.1, 2.4.2.4), encoded by T537_RS0100965 or T537_RS0101905.
- Inosine + phosphate <=> Hypoxanthine + alpha-D-Ribose 1-phosphate in the cytoplasm. Purine-Nucleoside Phosphorylase (Inosine) (EC 2.4.2.1, 2.4.2.15), encoded by T537_RS0101905 or T537_RS0100965.
- Guanosine + phosphate <=> Guanine + alpha-D-Ribose 1-phosphate in the cytoplasm. Purine-Nucleoside Phosphorylase (Guanosine) (EC 2.4.2.1, 2.4.2.15), encoded by T537_RS0101905 or T537_RS0100965.
- Diphosphate + Xanthosine 5-phosphate <=> 5-Phospho-alpha-D-ribose 1-diphosphate + Xanthine in the cytoplasm. Xanthine phosphoribosyltransferase, reversible (EC 2.4.2.22, 2.4.2.8), encoded by T537_RS0103610.